A KEGG organism pathway
Organism: Nitrosospira multiformis (Prokaryotes > Bacteria > Betaproteobacteria > Nitrosospira) (part 2 of 2)
Genes are placed on KEGG's reference pathway by orthology. The organism may not use every step.

[Further reactions]
* Indoleglycerol phosphate <=> Indole. Indoleglycerol phosphate <=> Indole + D-Glyceraldehyde 3-phosphate (R02340, EC 4.2.1.20). Catalysed by tryptophan synthase alpha chain: Nmul_A1911; tryptophan synthase beta chain: Nmul_A1912.
* L-Methionine <=> S-Adenosyl-L-methionine. Orthophosphate + Diphosphate + S-Adenosyl-L-methionine <=> ATP + L-Methionine + H2O (R00177, EC 2.5.1.6). Catalysed by S-adenosylmethionine synthetase: Nmul_A0036, Nmul_A2541.
* L-4-Hydroxyphenylglycine + L-Arginine + L-Serine <=> Nocardicin G. 5 ATP + 3 L-4-Hydroxyphenylglycine + L-Arginine + L-Serine + H2O <=> 5 AMP + 5 Diphosphate + Nocardicin G + L-4-Hydroxyphenylglycyl-L-arginine (R10880). Catalysed by MbtH protein: Nmul_A1835.
* N6-Hydroxy-L-lysine <=> N6-Acetyl-N6-hydroxy-L-lysine. Acetyl-CoA + N6-Hydroxy-L-lysine <=> CoA + N6-Acetyl-N6-hydroxy-L-lysine (R03168, EC 2.3.1.102). Catalysed by acetyl CoA:N6-hydroxylysine acetyl transferase: Nmul_A1824.
* Chorismate <=> Prephenate (R01715, EC 5.4.99.5). Catalysed by chorismate mutase / prephenate dehydratase: Nmul_A2192.
* Prephenate <=> Phenylpyruvate. Prephenate <=> Phenylpyruvate + H2O + CO2 (R01373, EC 4.2.1.51). Catalysed by chorismate mutase / prephenate dehydratase: Nmul_A2192.
* Phenylpyruvate <=> L-Phenylalanine. L-Phenylalanine + 2-Oxoglutarate <=> Phenylpyruvate + L-Glutamate (R00694, EC 2.6.1.1, 2.6.1.9). Catalysed by aspartate aminotransferase: Nmul_A1360; histidinol-phosphate aminotransferase: Nmul_A0818, Nmul_A2193.
* L-Arogenate <=> L-Phenylalanine. L-Arogenate <=> L-Phenylalanine + H2O + CO2 (R00691, EC 4.2.1.51). Catalysed by chorismate mutase / prephenate dehydratase: Nmul_A2192.
* L-Glutamate + L-Cysteine => gamma-L-Glutamyl-L-cysteine. ATP + L-Glutamate + L-Cysteine <=> ADP + Orthophosphate + gamma-L-Glutamyl-L-cysteine (R00894, EC 6.3.2.2). Catalysed by glutamate---cysteine ligase: Nmul_A0216.
* L-Histidine => Hercynine. L-Histidine + 3 S-Adenosyl-L-methionine + H+ <=> Hercynine + 3 S-Adenosyl-L-homocysteine (R01169, EC 2.1.1.44). Catalysed by L-histidine Nalpha-methyltransferase: Nmul_A1925.
* trans,trans-Farnesyl diphosphate <=> di-trans,poly-cis-Undecaprenyl diphosphate. trans,trans-Farnesyl diphosphate + 8 Isopentenyl diphosphate <=> di-trans,poly-cis-Undecaprenyl diphosphate + 8 Diphosphate (R06447, EC 2.5.1.31). Catalysed by undecaprenyl diphosphate synthase: Nmul_A0661.
* trans,trans-Farnesyl diphosphate <=> all-trans-Octaprenyl diphosphate. trans,trans-Farnesyl diphosphate + 5 Isopentenyl diphosphate <=> all-trans-Octaprenyl diphosphate + 5 Diphosphate (R09248, EC 2.5.1.90). Catalysed by octaprenyl-diphosphate synthase: Nmul_A1814.
* S-Farnesyl protein <=> Protein C-terminal S-farnesyl-L-cysteine. S-Farnesyl protein + H2O <=> Protein C-terminal S-farnesyl-L-cysteine + Peptide (R09845, EC 3.4.24.84). Catalysed by STE24 endopeptidase: Nmul_A0713.
* Acyl-carrier protein + Malonyl-CoA <=> Malonyl-[acyl-carrier protein]. Malonyl-CoA + Acyl-carrier protein <=> CoA + Malonyl-[acyl-carrier protein] (R01626, EC 2.3.1.39). Catalysed by [acyl-carrier-protein] S-malonyltransferase: Nmul_A1073.
* Acetyl-CoA <=> Malonyl-CoA. ATP + Acetyl-CoA + HCO3- <=> ADP + Orthophosphate + Malonyl-CoA (R00742, EC 6.4.1.2). Catalysed by acetyl-CoA carboxylase, biotin carboxylase subunit: Nmul_A2752; acetyl-CoA carboxylase carboxyl transferase subunit alpha: Nmul_A1810; acetyl-CoA carboxylase carboxyl transferase subunit beta: Nmul_A1910; acetyl-CoA carboxylase biotin carboxyl carrier protein: Nmul_A2753.
* Acetate <=> Acetyl-CoA. ATP + Acetate + CoA <=> AMP + Diphosphate + Acetyl-CoA (R00235, EC 6.2.1.1). Catalysed by acetyl-CoA synthetase: Nmul_A1867, Nmul_A1868.
* Propanoyl-CoA + Acetyl-CoA <=> 2-Methylacetoacetyl-CoA. Propanoyl-CoA + Acetyl-CoA <=> CoA + 2-Methylacetoacetyl-CoA (R00927, EC 2.3.1.16). Catalysed by acetyl-CoA acyltransferase: Nmul_A0098.
* Malonyl-CoA <=> Dodecanoyl-[acyl-carrier protein]. Malonyl-CoA + Acetyl-CoA <=> Dodecanoyl-[acyl-carrier protein] (R11671). Catalysed by 3-oxoacyl-[acyl-carrier protein] reductase: Nmul_A1074, Nmul_A1378, Nmul_A2308; enoyl-[acyl-carrier protein] reductase I: Nmul_A2335; [acyl-carrier-protein] S-malonyltransferase: Nmul_A1073.
* L-Aspartate <=> Oxaloacetate. L-Aspartate + 2-Oxoglutarate <=> Oxaloacetate + L-Glutamate (R00355, EC 2.6.1.1). Catalysed by aspartate aminotransferase: Nmul_A1360.
* Pyruvate <=> Phosphoenolpyruvate. ATP + Pyruvate + H2O <=> AMP + Phosphoenolpyruvate + Orthophosphate (R00199, EC 2.7.9.2). Catalysed by pyruvate, water dikinase: Nmul_A0998.
* Pyruvate <=> Phosphoenolpyruvate. ATP + Pyruvate <=> ADP + Phosphoenolpyruvate (R00200, EC 2.7.1.40). Catalysed by pyruvate kinase: Nmul_A0385, Nmul_A1507.
* Pyruvate <=> Acetyl-CoA. Pyruvate + CoA + NAD+ <=> Acetyl-CoA + CO2 + NADH + H+ (R00209, EC 1.2.1.104). Catalysed by pyruvate dehydrogenase E1 component: Nmul_A0358; dihydrolipoyl dehydrogenase: Nmul_A0515, Nmul_A0855, Nmul_A2075; pyruvate dehydrogenase E2 component (dihydrolipoyllysine-residue acetyltransferase): Nmul_A0359.
* 4-Coumarate <=> 4-Hydroxystyrene. 4-Coumarate <=> 4-Hydroxystyrene + CO2 (R02952, EC 4.1.1.102). Catalysed by flavin prenyltransferase: Nmul_A0080.
* L-Tyrosine <=> 3,4-Dihydroxy-L-phenylalanine. L-Tyrosine + Oxygen <=> 3,4-Dihydroxy-L-phenylalanine + H2O (R00731, EC 1.14.18.1). Catalysed by tyrosinase: Nmul_A0527, Nmul_A0920, Nmul_A2156.
* L-Tyrosine <=> 3-(4-Hydroxyphenyl)pyruvate. L-Tyrosine + 2-Oxoglutarate <=> 3-(4-Hydroxyphenyl)pyruvate + L-Glutamate (R00734, EC 2.6.1.1, 2.6.1.9). Catalysed by aspartate aminotransferase: Nmul_A1360; histidinol-phosphate aminotransferase: Nmul_A0818, Nmul_A2193.
* Tyramine <=> Dopamine. Tyramine + Oxygen + NADH + H+ <=> Dopamine + NAD+ + H2O (R02383, EC 1.14.18.1). Catalysed by tyrosinase: Nmul_A0527, Nmul_A0920, Nmul_A2156.
* Dimethylallyl diphosphate <=> tRNA containing 6-isopentenyladenosine. Dimethylallyl diphosphate + tRNA adenine <=> Diphosphate + tRNA containing 6-isopentenyladenosine (R01122, EC 2.5.1.75). Catalysed by tRNA dimethylallyltransferase: Nmul_A0092.
* Dimethylallyl diphosphate <=> 1-Hydroxy-2-methyl-2-butenyl 4-diphosphate. Dimethylallyl diphosphate + 2 Oxidized ferredoxin + H2O <=> 1-Hydroxy-2-methyl-2-butenyl 4-diphosphate + 2 Reduced ferredoxin + 2 H+ (R08210, EC 1.17.7.4). Catalysed by 4-hydroxy-3-methylbut-2-en-1-yl diphosphate reductase: Nmul_A0089.
* L-Valine <=> 3-Methyl-2-oxobutanoic acid. L-Valine + Pyruvate <=> 3-Methyl-2-oxobutanoic acid + L-Alanine (R01215, EC 2.6.1.66). Catalysed by alanine-synthesizing transaminase: Nmul_A1552.
* 2-Oxoglutarate <=> Succinyl-CoA. 2-Oxoglutarate + CoA + NAD+ <=> Succinyl-CoA + CO2 + NADH + H+ (R08549, EC 1.2.1.105). Catalysed by 2-oxoglutarate dehydrogenase E1 component: Nmul_A0857; dihydrolipoyl dehydrogenase: Nmul_A0515, Nmul_A0855, Nmul_A2075; 2-oxoglutarate dehydrogenase E2 component (dihydrolipoamide succinyltransferase): Nmul_A0856.
* L-Glutamate <=> L-Glutamyl 5-phosphate. ATP + L-Glutamate <=> ADP + L-Glutamyl 5-phosphate (R00239, EC 2.7.2.11). Catalysed by glutamate 5-kinase: Nmul_A1843.
* L-Glutamate <=> N-Acetyl-L-glutamate. Acetyl-CoA + L-Glutamate <=> CoA + N-Acetyl-L-glutamate (R00259, EC 2.3.1.1). Catalysed by glutamate N-acetyltransferase / amino-acid N-acetyltransferase: Nmul_A1010; amino-acid N-acetyltransferase: Nmul_A0380.
* N-Acetyl-L-glutamate <=> N-Acetyl-L-glutamate 5-phosphate. ATP + N-Acetyl-L-glutamate <=> ADP + N-Acetyl-L-glutamate 5-phosphate (R02649, EC 2.7.2.8). Catalysed by acetylglutamate kinase: Nmul_A1116.
* Uroporphyrinogen I <=> Coproporphyrinogen I. Uroporphyrinogen I <=> Coproporphyrinogen I + 4 CO2 (R04972, EC 4.1.1.37). Catalysed by uroporphyrinogen decarboxylase: Nmul_A0705.
* Heme <=> Heme O. Heme + H2O + trans,trans-Farnesyl diphosphate <=> Heme O + Diphosphate (R07411, EC 2.5.1.141). Catalysed by heme o synthase: Nmul_A0191.
* Heme O <=> Heme A. Heme O + H2O + 2 Acceptor <=> Heme A + 2 Reduced acceptor (R07412, EC 1.17.99.9). Catalysed by heme a synthase: Nmul_A1204.
* 3-Phospho-D-glycerate <=> 3-Phospho-D-glyceroyl phosphate. ATP + 3-Phospho-D-glycerate <=> ADP + 3-Phospho-D-glyceroyl phosphate (R01512, EC 2.7.2.3). Catalysed by phosphoglycerate kinase: Nmul_A0386.
* 3-Phospho-D-glycerate <=> 3-Phosphonooxypyruvate. 3-Phospho-D-glycerate + NAD+ <=> 3-Phosphonooxypyruvate + NADH + H+ (R01513, EC 1.1.1.95). Catalysed by D-3-phosphoglycerate dehydrogenase / 2-oxoglutarate reductase: Nmul_A0428, Nmul_A2191.
* L-Serine <=> Pyruvate. L-Serine <=> Pyruvate + Ammonia (R00220, EC 4.3.1.17, 4.3.1.19). Catalysed by threonine dehydratase: Nmul_A0437; L-serine/L-threonine ammonia-lyase: Nmul_A0340.
* L-Serine <=> O-Phospho-L-serine. O-Phospho-L-serine + H2O <=> L-Serine + Orthophosphate (R00582, EC 3.1.3.3). Catalysed by phosphoserine phosphatase: Nmul_A0636.
* O-Phospho-L-serine <=> 3-Phosphonooxypyruvate. O-Phospho-L-serine + 2-Oxoglutarate <=> 3-Phosphonooxypyruvate + L-Glutamate (R04173, EC 2.6.1.52). Catalysed by phosphoserine aminotransferase: Nmul_A2190.
* L-Cystathionine <=> L-Homocysteine. L-Cystathionine + H2O <=> L-Homocysteine + Ammonia + Pyruvate (R01286, EC 4.4.1.13). Catalysed by cysteine-S-conjugate beta-lyase: Nmul_A2256.
* L-Homocysteine <=> L-Methionine. 5-Methyltetrahydrofolate + L-Homocysteine <=> Tetrahydrofolate + L-Methionine (R00946, EC 2.1.1.13). Catalysed by 5-methyltetrahydrofolate--homocysteine methyltransferase: Nmul_A0045.
* 2-(2'-Methylthio)ethylmalic acid <=> 3-(2'-Methylthio)ethylmalic acid (R08620, EC 4.2.1.170). Catalysed by 3-isopropylmalate/(R)-2-methylmalate dehydratase large subunit: Nmul_A1921.
* 2-Oxo-5-methylthiopentanoic acid <=> Homomethionine. 2-Oxo-5-methylthiopentanoic acid + L-Amino acid <=> Homomethionine + 2-Oxo acid (R08622, EC 2.6.1.-). Catalysed by branched-chain amino acid aminotransferase: Nmul_A1060.
* L-Homocysteine <=> L-Methionine. 5-Methyltetrahydropteroyltri-L-glutamate + L-Homocysteine <=> Tetrahydropteroyltri-L-glutamate + L-Methionine (R04405, EC 2.1.1.14). Catalysed by 5-methyltetrahydropteroyltriglutamate--homocysteine methyltransferase: Nmul_A2634.
* D-Glycerate <=> 2-Phospho-D-glycerate. D-Glycerate + ATP <=> 2-Phospho-D-glycerate + ADP (R08572, EC 2.7.1.165). Catalysed by glycerate 2-kinase: Nmul_A2230.
* 2-Phospho-D-glycerate <=> Phosphoenolpyruvate. 2-Phospho-D-glycerate <=> Phosphoenolpyruvate + H2O (R00658, EC 4.2.1.11). Catalysed by enolase 1/2/3: Nmul_A1228.
* 2-Phospho-D-glycerate <=> 3-Phospho-D-glycerate (R01518, EC 5.4.2.11). Catalysed by 2,3-bisphosphoglycerate-dependent phosphoglycerate mutase: Nmul_A0422, Nmul_A1121.
* Ammonia <=> L-Glutamine. L-Glutamine + H2O <=> L-Glutamate + Ammonia (R00256, EC 6.3.5.5). Catalysed by carbamoyl-phosphate synthase large subunit: Nmul_A0479; carbamoyl-phosphate synthase small subunit: Nmul_A0478.
* L-Proline <=> (S)-1-Pyrroline-5-carboxylate. L-Proline + NAD+ <=> (S)-1-Pyrroline-5-carboxylate + NADH + H+ (R01248, EC 1.5.1.2). Catalysed by pyrroline-5-carboxylate reductase: Nmul_A0581.
* L-Proline <=> (S)-1-Pyrroline-5-carboxylate. L-Proline + NADP+ <=> (S)-1-Pyrroline-5-carboxylate + NADPH + H+ (R01251, EC 1.5.1.2). Catalysed by pyrroline-5-carboxylate reductase: Nmul_A0581.
* L-Proline <=> (S)-1-Pyrroline-5-carboxylate. L-Proline + Quinone <=> (S)-1-Pyrroline-5-carboxylate + Hydroquinone (R01253, EC 1.5.5.2). Catalysed by RHH-type transcriptional regulator, proline utilization regulon repressor / proline dehydrogenase / delta 1-pyrroline-5-carboxylate dehydrogenase: Nmul_A1546.
* ATP + Glycerone <=> ADP + Glycerone phosphate (R01011, EC 2.7.1.29). Catalysed by glycerone kinase: Nmul_A2726.
* Links Triacylglycerol and 1,2-Diacyl-sn-glycerol. Triacylglycerol + H2O <=> 1,2-Diacyl-sn-glycerol + Fatty acid (R02250, EC 3.1.1.3). Catalysed by triacylglycerol lipase: Nmul_A0873.
* CDP-diacylglycerol <=> Phosphatidylserine. CDP-diacylglycerol + L-Serine <=> CMP + Phosphatidylserine (R01800, EC 2.7.8.8). Catalysed by CDP-diacylglycerol---serine O-phosphatidyltransferase: Nmul_A0470.
* Phosphatidylserine <=> Phosphatidylethanolamine. Phosphatidylserine <=> Phosphatidylethanolamine + CO2 (R02055, EC 4.1.1.65). Catalysed by phosphatidylserine decarboxylase: Nmul_A0681.
* Phosphatidylethanolamine <=> Phosphatidate. Phosphatidylethanolamine + H2O <=> Ethanolamine + Phosphatidate (R02051, EC 3.1.4.4). Catalysed by phospholipase D1/2: Nmul_A1523.
* Phosphatidate <=> CDP-diacylglycerol. CTP + Phosphatidate <=> Diphosphate + CDP-diacylglycerol (R01799, EC 2.7.7.41). Catalysed by phosphatidate cytidylyltransferase: Nmul_A0662.
* Phosphatidylcholine <=> Phosphatidate. Phosphatidylcholine + H2O <=> Phosphatidate + Choline (R01310, EC 3.1.4.4). Catalysed by phospholipase D1/2: Nmul_A1523.
* Phosphatidate <=> 1-Acyl-sn-glycerol 3-phosphate. Phosphatidate + CoA <=> 1-Acyl-sn-glycerol 3-phosphate + Acyl-CoA (R02241, EC 2.3.1.51). Catalysed by 1-acyl-sn-glycerol-3-phosphate acyltransferase: Nmul_A0207, Nmul_A0548.
* ADP <=> ATP. ATP + NDP <=> ADP + Nucleoside triphosphate (R00331, EC 2.7.4.6). Catalysed by nucleoside-diphosphate kinase: Nmul_A2380.
* L-Ornithine <=> L-Glutamate 5-semialdehyde. L-Ornithine + 2-Oxoglutarate <=> L-Glutamate 5-semialdehyde + L-Glutamate (R00667, EC 2.6.1.13). Catalysed by ornithine--oxo-acid transaminase: Nmul_A0761.
* L-Glutamate 5-semialdehyde <=> L-Glutamyl 5-phosphate. L-Glutamate 5-semialdehyde + Orthophosphate + NADP+ <=> L-Glutamyl 5-phosphate + NADPH + H+ (R03313, EC 1.2.1.41). Catalysed by glutamate-5-semialdehyde dehydrogenase: Nmul_A0514.
* N-Acetyl-L-glutamate 5-semialdehyde <=> N-Acetyl-L-glutamate 5-phosphate. N-Acetyl-L-glutamate 5-semialdehyde + Orthophosphate + NADP+ <=> N-Acetyl-L-glutamate 5-phosphate + NADPH + H+ (R03443, EC 1.2.1.38). Catalysed by N-acetyl-gamma-glutamyl-phosphate reductase: Nmul_A0559.
* L-Ornithine <=> Putrescine. L-Ornithine <=> Putrescine + CO2 (R00670, EC 4.1.1.17). Catalysed by ornithine decarboxylase: Nmul_A1964.
* S-Adenosylmethioninamine + Putrescine <=> Spermidine. S-Adenosylmethioninamine + Putrescine <=> 5'-Methylthioadenosine + Spermidine (R01920, EC 2.5.1.16). Catalysed by spermidine synthase: Nmul_A0102.
* sn-Glycerol 3-phosphate <=> Glycerone phosphate. sn-Glycerol 3-phosphate + NAD+ <=> Glycerone phosphate + NADH + H+ (R00842, EC 1.1.1.94). Catalysed by glycerol-3-phosphate dehydrogenase (NAD(P)+): Nmul_A1126.
* sn-Glycerol 3-phosphate <=> Glycerone phosphate. sn-Glycerol 3-phosphate + NADP+ <=> Glycerone phosphate + NADPH + H+ (R00844, EC 1.1.1.94). Catalysed by glycerol-3-phosphate dehydrogenase (NAD(P)+): Nmul_A1126.
* sn-Glycerol 3-phosphate <=> Glycerone phosphate. sn-Glycerol 3-phosphate + FAD <=> Glycerone phosphate + FADH2 (R00848, EC 1.1.5.3). Catalysed by glycerol-3-phosphate dehydrogenase subunit C: Nmul_A1846.
* sn-Glycerol 3-phosphate <=> 1-Acyl-sn-glycerol 3-phosphate. Acyl phosphate + sn-Glycerol 3-phosphate <=> 1-Acyl-sn-glycerol 3-phosphate + Orthophosphate (R12241, EC 2.3.1.275). Catalysed by acyl phosphate:glycerol-3-phosphate acyltransferase: Nmul_A2062.
* D-Ribulose 5-phosphate <=> D-Xylulose 5-phosphate (R01529, EC 5.1.3.1). Catalysed by ribulose-phosphate 3-epimerase: Nmul_A2371.
* 2-Polyprenyl-6-methoxyphenol <=> 2-Polyprenyl-6-methoxy-1,4-benzoquinone. 2-Polyprenyl-6-methoxyphenol + Oxygen <=> 2-Polyprenyl-6-methoxy-1,4-benzoquinone + H2O (R08773, EC 1.14.13.-). Catalysed by 2-octaprenyl-6-methoxyphenol hydroxylase: Nmul_A0130.
* 2-Polyprenyl-6-methoxy-1,4-benzoquinone <=> 2-Polyprenyl-3-methyl-6-methoxy-1,4-benzoquinone. 2-Polyprenyl-6-methoxy-1,4-benzoquinone + S-Adenosyl-L-methionine <=> 2-Polyprenyl-3-methyl-6-methoxy-1,4-benzoquinone + S-Adenosyl-L-homocysteine (R08774). Catalysed by demethylmenaquinone methyltransferase / 2-methoxy-6-polyprenyl-1,4-benzoquinol methylase: Nmul_A2269.
* 2-Polyprenyl-3-methyl-6-methoxy-1,4-benzoquinone <=> 2-Polyprenyl-3-methyl-5-hydroxy-6-methoxy-1,4-benzoquinone. 2-Polyprenyl-3-methyl-6-methoxy-1,4-benzoquinone + Reduced acceptor + Oxygen <=> 2-Polyprenyl-3-methyl-5-hydroxy-6-methoxy-1,4-benzoquinone + Acceptor + H2O (R08775, EC 1.14.13.-). Catalysed by 3-demethoxyubiquinol 3-hydroxylase: Nmul_A0341.
* D-Fructose 6-phosphate <=> D-Fructose 1,6-bisphosphate. ATP + D-Fructose 6-phosphate <=> ADP + D-Fructose 1,6-bisphosphate (R00756, EC 2.7.1.11). Catalysed by ATP-dependent phosphofructokinase / diphosphate-dependent phosphofructokinase: Nmul_A0740.
* D-Fructose 1,6-bisphosphate <=> Glycerone phosphate + D-Glyceraldehyde 3-phosphate (R01068, EC 4.1.2.13). Catalysed by fructose-bisphosphate aldolase, class I: Nmul_A1561; fructose-bisphosphate aldolase, class II: Nmul_A0384.
* D-Glyceraldehyde 3-phosphate <=> Glycerone phosphate (R01015, EC 5.3.1.1). Catalysed by triosephosphate isomerase (TIM): Nmul_A1089.
* D-Glyceraldehyde 3-phosphate <=> 3-Phospho-D-glyceroyl phosphate. D-Glyceraldehyde 3-phosphate + Orthophosphate + NAD+ <=> 3-Phospho-D-glyceroyl phosphate + NADH + H+ (R01061, EC 1.2.1.12). Catalysed by glyceraldehyde 3-phosphate dehydrogenase (phosphorylating): Nmul_A0387.
* D-Glyceraldehyde 3-phosphate + D-Fructose 6-phosphate <=> D-Erythrose 4-phosphate + D-Xylulose 5-phosphate. D-Fructose 6-phosphate + D-Glyceraldehyde 3-phosphate <=> D-Erythrose 4-phosphate + D-Xylulose 5-phosphate (R01067, EC 2.2.1.1). Catalysed by transketolase: Nmul_A0388, Nmul_A0468.
* D-Glyceraldehyde 3-phosphate + Sedoheptulose 7-phosphate <=> D-Xylulose 5-phosphate + D-Ribose 5-phosphate. Sedoheptulose 7-phosphate + D-Glyceraldehyde 3-phosphate <=> D-Ribose 5-phosphate + D-Xylulose 5-phosphate (R01641, EC 2.2.1.1). Catalysed by transketolase: Nmul_A0388, Nmul_A0468.
* D-Ribose 5-phosphate <=> 5-Phospho-alpha-D-ribose 1-diphosphate. ATP + D-Ribose 5-phosphate <=> AMP + 5-Phospho-alpha-D-ribose 1-diphosphate (R01049, EC 2.7.6.1). Catalysed by ribose-phosphate pyrophosphokinase: Nmul_A0589.
* D-Ribose 5-phosphate <=> D-Ribulose 5-phosphate (R01056, EC 5.3.1.6). Catalysed by ribose 5-phosphate isomerase A: Nmul_A0436.
* D-Glyceraldehyde 3-phosphate + Sedoheptulose 7-phosphate <=> D-Erythrose 4-phosphate + D-Fructose 6-phosphate. Sedoheptulose 7-phosphate + D-Glyceraldehyde 3-phosphate <=> D-Erythrose 4-phosphate + D-Fructose 6-phosphate (R08575, EC 2.2.1.2). Catalysed by transaldolase: Nmul_A1622.
* D-Fructose 6-phosphate <=> D-Fructose 1,6-bisphosphate. Diphosphate + D-Fructose 6-phosphate <=> Orthophosphate + D-Fructose 1,6-bisphosphate (R00764, EC 2.7.1.90). Catalysed by ATP-dependent phosphofructokinase / diphosphate-dependent phosphofructokinase: Nmul_A0740.
* 2-Oxoadipate <=> Glutaryl-CoA. 2-Oxoadipate + CoA + NAD+ <=> Glutaryl-CoA + CO2 + NADH + H+ (R01933, EC 1.2.1.-). Catalysed by dihydrolipoyl dehydrogenase: Nmul_A0515, Nmul_A0855, Nmul_A2075; 2-oxoglutarate dehydrogenase E2 component (dihydrolipoamide succinyltransferase): Nmul_A0856.
* Indole <=> L-Tryptophan. L-Serine + Indole <=> L-Tryptophan + H2O (R00674, EC 4.2.1.20). Catalysed by tryptophan synthase alpha chain: Nmul_A1911; tryptophan synthase beta chain: Nmul_A1912.
* Urea <=> Urea-1-carboxylate. ATP + Urea + HCO3- <=> ADP + Orthophosphate + Urea-1-carboxylate (R00774, EC 6.3.4.6). Catalysed by urea/guanidine carboxylase: Nmul_A0943.
* Urea-1-carboxylate <=> CO2. Urea-1-carboxylate + H2O <=> 2 CO2 + 2 Ammonia (R00005, EC 3.5.1.54). Catalysed by allophanate hydrolase: Nmul_A0944.
* L-Arginine <=> Agmatine. L-Arginine <=> Agmatine + CO2 (R00566, EC 4.1.1.19). Catalysed by arginine decarboxylase: Nmul_A1040.
* Prephenate <=> 3-(4-Hydroxyphenyl)pyruvate. Prephenate + NAD+ <=> 3-(4-Hydroxyphenyl)pyruvate + CO2 + NADH + H+ (R01728, EC 1.3.1.12). Catalysed by prephenate dehydrogenase: Nmul_A2195.
* Isocitrate <=> Oxalosuccinate. Isocitrate + NADP+ <=> Oxalosuccinate + NADPH + H+ (R01899, EC 1.1.1.42). Catalysed by isocitrate dehydrogenase: Nmul_A2245.
* Oxalosuccinate <=> 2-Oxoglutarate. Oxalosuccinate <=> 2-Oxoglutarate + CO2 (R00268, EC 1.1.1.42). Catalysed by isocitrate dehydrogenase: Nmul_A2245.
* (S)-Malate <=> Fumarate. (S)-Malate <=> Fumarate + H2O (R01082, EC 4.2.1.2). Catalysed by fumarate hydratase, class II: Nmul_A2471.
* D-Glucose 1-phosphate <=> alpha-D-Glucose 6-phosphate (R00959, EC 5.4.2.2). Catalysed by phosphoglucomutase: Nmul_A0467; phosphomannomutase / phosphoglucomutase: Nmul_A1062.
* alpha-D-Glucose 6-phosphate <=> beta-D-Glucose 6-phosphate (R02739, EC 5.1.3.15, 5.3.1.9). Catalysed by glucose-6-phosphate 1-epimerase: Nmul_A1394; glucose-6-phosphate isomerase: Nmul_A0469.
* beta-D-Glucose 6-phosphate <=> D-Glucono-1,5-lactone 6-phosphate. beta-D-Glucose 6-phosphate + NADP+ <=> D-Glucono-1,5-lactone 6-phosphate + NADPH + H+ (R02736, EC 1.1.1.363, 1.1.1.49). Catalysed by glucose-6-phosphate 1-dehydrogenase: Nmul_A0466.
* D-Glucono-1,5-lactone 6-phosphate <=> 6-Phospho-D-gluconate. D-Glucono-1,5-lactone 6-phosphate + H2O <=> 6-Phospho-D-gluconate (R02035, EC 3.1.1.31). Catalysed by 6-phosphogluconolactonase: Nmul_A1628.
* 6-Phospho-D-gluconate <=> D-Ribulose 5-phosphate. 6-Phospho-D-gluconate + NADP+ <=> D-Ribulose 5-phosphate + CO2 + NADPH + H+ (R01528, EC 1.1.1.44). Catalysed by 6-phosphogluconate dehydrogenase: Nmul_A1623.
* 6-Phospho-D-gluconate <=> D-Ribulose 5-phosphate. 6-Phospho-D-gluconate + NAD+ <=> D-Ribulose 5-phosphate + CO2 + NADH + H+ (R10221, EC 1.1.1.343). Catalysed by 6-phosphogluconate dehydrogenase: Nmul_A1623.
* beta-D-Glucose 6-phosphate <=> D-Glucono-1,5-lactone 6-phosphate. beta-D-Glucose 6-phosphate + NAD+ <=> D-Glucono-1,5-lactone 6-phosphate + NADH + H+ (R10907, EC 1.1.1.363). Catalysed by glucose-6-phosphate 1-dehydrogenase: Nmul_A0466.
* alpha-D-Glucose 6-phosphate <=> beta-D-Fructose 6-phosphate (R02740, EC 5.3.1.9). Catalysed by glucose-6-phosphate isomerase: Nmul_A0469.
* alpha-D-Glucose 6-phosphate <=> D-Fructose 6-phosphate (R13199, EC 5.3.1.9). Catalysed by glucose-6-phosphate isomerase: Nmul_A0469.
* D-Glucose 1-phosphate <=> D-Glucose 6-phosphate (R08639, EC 5.4.2.2). Catalysed by phosphoglucomutase: Nmul_A0467; phosphomannomutase / phosphoglucomutase: Nmul_A1062.
* D-Glucose 6-phosphate <=> D-Glucose. ATP + D-Glucose <=> ADP + D-Glucose 6-phosphate (R00299, EC 2.7.1.2). Catalysed by glucokinase: Nmul_A1872.
* D-Glucose 6-phosphate <=> D-Fructose 6-phosphate (R00771, EC 5.3.1.9). Catalysed by glucose-6-phosphate isomerase: Nmul_A0469.
* 1D-myo-Inositol 3-phosphate <=> myo-Inositol. 1D-myo-Inositol 3-phosphate + H2O <=> myo-Inositol + Orthophosphate (R01187, EC 3.1.3.25). Catalysed by myo-inositol-1(or 4)-monophosphatase: Nmul_A0377, Nmul_A0672, Nmul_A1789.
* Starch <=> D-Glucose 1-phosphate. Starch + Orthophosphate <=> Amylose + D-Glucose 1-phosphate (R02111, EC 2.4.1.1). Catalysed by glycogen phosphorylase: Nmul_A0715; 4-alpha-glucanotransferase: Nmul_A1402.
* Starch <=> Maltose + Dextrin. Starch <=> Dextrin + Maltose (R02112, EC 3.2.1.1). Catalysed by maltose alpha-D-glucosyltransferase / alpha-amylase: Nmul_A1404.
* Maltodextrin <=> Maltose. Maltodextrin + H2O <=> Maltose (R11262, EC 3.2.1.1). Catalysed by maltose alpha-D-glucosyltransferase / alpha-amylase: Nmul_A1404.
* L-Homoserine <=> O-Succinyl-L-homoserine. Succinyl-CoA + L-Homoserine <=> CoA + O-Succinyl-L-homoserine (R01777, EC 2.3.1.46). Catalysed by homoserine O-acetyltransferase/O-succinyltransferase: Nmul_A0221.
* Succinate <=> Succinyl-CoA. ATP + Succinate + CoA <=> ADP + Orthophosphate + Succinyl-CoA (R00405, EC 6.2.1.5). Catalysed by succinyl-CoA synthetase alpha subunit: Nmul_A1995; succinyl-CoA synthetase beta subunit: Nmul_A1996.
* Succinate <=> Fumarate. Quinone + Succinate <=> Hydroquinone + Fumarate (R02164, EC 1.3.5.1). Catalysed by succinate dehydrogenase flavoprotein subunit: Nmul_A0861; succinate dehydrogenase iron-sulfur subunit: Nmul_A0860; succinate dehydrogenase cytochrome b subunit: Nmul_A0863; succinate dehydrogenase membrane anchor subunit: Nmul_A0862.
* L-Threonine <=> 2-Oxobutanoate. L-Threonine <=> 2-Oxobutanoate + Ammonia (R00996, EC 4.3.1.19). Catalysed by threonine dehydratase: Nmul_A0437; L-serine/L-threonine ammonia-lyase: Nmul_A0340.
* Penicillin <=> 6-Aminopenicillanate. Penicillin + H2O <=> Carboxylate + 6-Aminopenicillanate (R02170, EC 3.5.1.11). Catalysed by penicillin G amidase: Nmul_A0961.
* Fe-coproporphyrin III <=> Coproporphyrin III. Fe-coproporphyrin III + 2 H+ <=> Coproporphyrin III + Fe2+ (R11329, EC 4.99.1.9). Catalysed by protoporphyrin/coproporphyrin ferrochelatase: Nmul_A2424.
* Aminofructose 6-phosphate <=> Iminoerythrose 4-phosphate. Aminofructose 6-phosphate + D-Ribose 5-phosphate <=> Iminoerythrose 4-phosphate + Sedoheptulose 7-phosphate (R06590, EC 2.2.1.1). Catalysed by transketolase: Nmul_A0388, Nmul_A0468.
* AMP <=> ADP. ATP + AMP <=> 2 ADP (R00127, EC 2.7.4.3). Catalysed by adenylate kinase: Nmul_A0741.
* IMP <=> 1-(5'-Phosphoribosyl)-5-formamido-4-imidazolecarboxamide. IMP + H2O <=> 1-(5'-Phosphoribosyl)-5-formamido-4-imidazolecarboxamide (R01127, EC 3.5.4.10). Catalysed by phosphoribosylaminoimidazolecarboxamide formyltransferase / IMP cyclohydrolase: Nmul_A0133.
* IMP <=> Xanthosine 5'-phosphate. IMP + NAD+ + H2O <=> Xanthosine 5'-phosphate + NADH + H+ (R01130, EC 1.1.1.205). Catalysed by IMP dehydrogenase: Nmul_A1200.
* Xanthosine 5'-phosphate <=> Xanthine. Xanthosine 5'-phosphate + Diphosphate <=> Xanthine + 5-Phospho-alpha-D-ribose 1-diphosphate (R02142, EC 2.4.2.8). Catalysed by hypoxanthine phosphoribosyltransferase: Nmul_A0649.
* Xanthosine 5'-phosphate <=> Xanthosine. Xanthosine 5'-phosphate + H2O <=> Xanthosine + Orthophosphate (R02719, EC 3.1.3.5). Catalysed by 5'/3'-nucleotidase: Nmul_A0495.
* L-Asparagine <=> L-Aspartate. L-Asparagine + H2O <=> L-Aspartate + Ammonia (R00485, EC 3.5.1.1). Catalysed by L-asparaginase / beta-aspartyl-peptidase: Nmul_A2166.
* Sulfate <=> Adenylyl sulfate. ATP + Sulfate <=> Diphosphate + Adenylyl sulfate (R00529, EC 2.7.7.4). Catalysed by sulfate adenylyltransferase subunit 1: Nmul_A1149; sulfate adenylyltransferase subunit 2: Nmul_A1148.
* L-Asparagine <=> L-Aspartate. ATP + L-Aspartate + L-Glutamine + H2O <=> AMP + Diphosphate + L-Asparagine + L-Glutamate (R00578, EC 6.3.5.4). Catalysed by asparagine synthase (glutamine-hydrolysing): Nmul_A2519, Nmul_A2668.
* Ethanol <=> Acetaldehyde. Ethanol + NADP+ <=> Acetaldehyde + NADPH + H+ (R00746, EC 1.1.1.2). Catalysed by alcohol/geraniol dehydrogenase (NADP+): Nmul_A1400.
* Ethanol <=> Acetaldehyde. Ethanol + NAD+ <=> Acetaldehyde + NADH + H+ (R00754, EC 1.1.1.1). Catalysed by S-(hydroxymethyl)glutathione dehydrogenase / alcohol dehydrogenase: Nmul_A2272; alcohol dehydrogenase, propanol-preferring: Nmul_A1937.
* 5-Phosphoribosylamine <=> 5-Phospho-alpha-D-ribose 1-diphosphate. 5-Phosphoribosylamine + Diphosphate + L-Glutamate <=> L-Glutamine + 5-Phospho-alpha-D-ribose 1-diphosphate + H2O (R01072, EC 2.4.2.14). Catalysed by amidophosphoribosyltransferase: Nmul_A1906.
* L-Leucine <=> 4-Methyl-2-oxopentanoate. L-Leucine + 2-Oxoglutarate <=> 4-Methyl-2-oxopentanoate + L-Glutamate (R01090, EC 2.6.1.42). Catalysed by branched-chain amino acid aminotransferase: Nmul_A1060.
* Butanoyl-CoA <=> Crotonoyl-CoA. Butanoyl-CoA + FAD <=> FADH2 + Crotonoyl-CoA (R01175, EC 1.3.8.7). Catalysed by acyl-CoA dehydrogenase: Nmul_A0967.
* beta-D-Glucose <=> beta-D-Glucose 6-phosphate. ATP + beta-D-Glucose <=> ADP + beta-D-Glucose 6-phosphate (R01600, EC 2.7.1.2). Catalysed by glucokinase: Nmul_A1872.
* Apo-[acyl-carrier protein] <=> Acyl-carrier protein. CoA + Apo-[acyl-carrier protein] <=> Adenosine 3',5'-bisphosphate + Acyl-carrier protein (R01625, EC 2.7.8.7). Catalysed by holo-[acyl-carrier protein] synthase: Nmul_A1760.
* alpha-D-Glucose <=> alpha-D-Glucose 6-phosphate. ATP + alpha-D-Glucose <=> ADP + alpha-D-Glucose 6-phosphate (R01786, EC 2.7.1.2). Catalysed by glucokinase: Nmul_A1872.
* N-Acetylornithine <=> N-Acetyl-L-glutamate 5-semialdehyde. N-Acetylornithine + 2-Oxoglutarate <=> N-Acetyl-L-glutamate 5-semialdehyde + L-Glutamate (R02283, EC 2.6.1.11). Catalysed by acetylornithine/N-succinyldiaminopimelate aminotransferase: Nmul_A1041.
* (S)-2-Methylbutanoyl-CoA <=> 2-Methylbut-2-enoyl-CoA. (S)-2-Methylbutanoyl-CoA + Acceptor <=> 2-Methylbut-2-enoyl-CoA + Reduced acceptor (R03172, EC 1.3.8.7). Catalysed by acyl-CoA dehydrogenase: Nmul_A0967.
* 5-Phosphoribosylamine <=> 5'-Phosphoribosylglycinamide. ATP + 5-Phosphoribosylamine + Glycine <=> ADP + Orthophosphate + 5'-Phosphoribosylglycinamide (R04144, EC 6.3.4.13). Catalysed by phosphoribosylamine---glycine ligase: Nmul_A0134.
* 5'-Phosphoribosylglycinamide <=> 5'-Phosphoribosyl-N-formylglycinamide. 10-Formyltetrahydrofolate + 5'-Phosphoribosylglycinamide <=> Tetrahydrofolate + 5'-Phosphoribosyl-N-formylglycinamide (R04325, EC 2.1.2.2). Catalysed by phosphoribosylglycinamide formyltransferase 1: Nmul_A2618.
* 5'-Phosphoribosyl-N-formylglycinamide <=> 2-(Formamido)-N1-(5'-phosphoribosyl)acetamidine. ATP + 5'-Phosphoribosyl-N-formylglycinamide + L-Glutamine + H2O <=> ADP + Orthophosphate + 2-(Formamido)-N1-(5'-phosphoribosyl)acetamidine + L-Glutamate (R04463, EC 6.3.5.3). Catalysed by phosphoribosylformylglycinamidine synthase: Nmul_A2383.
* 2-(Formamido)-N1-(5'-phosphoribosyl)acetamidine <=> Aminoimidazole ribotide. ATP + 2-(Formamido)-N1-(5'-phosphoribosyl)acetamidine <=> ADP + Orthophosphate + Aminoimidazole ribotide (R04208, EC 6.3.3.1). Catalysed by phosphoribosylformylglycinamidine cyclo-ligase: Nmul_A2617.
* Aminoimidazole ribotide <=> 5-Carboxyamino-1-(5-phospho-D-ribosyl)imidazole. ATP + Aminoimidazole ribotide + HCO3- <=> ADP + Orthophosphate + 5-Carboxyamino-1-(5-phospho-D-ribosyl)imidazole (R07404, EC 6.3.4.18). Catalysed by 5-(carboxyamino)imidazole ribonucleotide synthase: Nmul_A0611.
* 5-Carboxyamino-1-(5-phospho-D-ribosyl)imidazole <=> 1-(5-Phospho-D-ribosyl)-5-amino-4-imidazolecarboxylate (R07405, EC 5.4.99.18). Catalysed by 5-(carboxyamino)imidazole ribonucleotide mutase: Nmul_A0610.
* 1-(5-Phospho-D-ribosyl)-5-amino-4-imidazolecarboxylate <=> 1-(5'-Phosphoribosyl)-5-amino-4-(N-succinocarboxamide)-imidazole. ATP + 1-(5-Phospho-D-ribosyl)-5-amino-4-imidazolecarboxylate + L-Aspartate <=> ADP + Orthophosphate + 1-(5'-Phosphoribosyl)-5-amino-4-(N-succinocarboxamide)-imidazole (R04591, EC 6.3.2.6). Catalysed by phosphoribosylaminoimidazole-succinocarboxamide synthase: Nmul_A0612.
* 1-(5'-Phosphoribosyl)-5-amino-4-(N-succinocarboxamide)-imidazole <=> 1-(5'-Phosphoribosyl)-5-amino-4-imidazolecarboxamide. 1-(5'-Phosphoribosyl)-5-amino-4-(N-succinocarboxamide)-imidazole <=> Fumarate + 1-(5'-Phosphoribosyl)-5-amino-4-imidazolecarboxamide (R04559, EC 4.3.2.2). Catalysed by adenylosuccinate lyase: Nmul_A2241.
* 1-(5'-Phosphoribosyl)-5-amino-4-imidazolecarboxamide <=> 1-(5'-Phosphoribosyl)-5-formamido-4-imidazolecarboxamide. 10-Formyltetrahydrofolate + 1-(5'-Phosphoribosyl)-5-amino-4-imidazolecarboxamide <=> Tetrahydrofolate + 1-(5'-Phosphoribosyl)-5-formamido-4-imidazolecarboxamide (R04560, EC 2.1.2.3). Catalysed by phosphoribosylaminoimidazolecarboxamide formyltransferase / IMP cyclohydrolase: Nmul_A0133.
* 2-Octaprenyl-6-methoxy-1,4-benzoquinone <=> 2-Octaprenyl-3-methyl-6-methoxy-1,4-benzoquinone. 2-Octaprenyl-6-methoxy-1,4-benzoquinone + S-Adenosyl-L-methionine <=> 2-Octaprenyl-3-methyl-6-methoxy-1,4-benzoquinone + S-Adenosyl-L-homocysteine (R04990). Catalysed by demethylmenaquinone methyltransferase / 2-methoxy-6-polyprenyl-1,4-benzoquinol methylase: Nmul_A2269.
* 2-Octaprenyl-3-methyl-5-hydroxy-6-methoxy-1,4-benzoquinone <=> Ubiquinone-8. 2-Octaprenyl-3-methyl-5-hydroxy-6-methoxy-1,4-benzoquinone + S-Adenosyl-L-methionine <=> Ubiquinone-8 + S-Adenosyl-L-homocysteine (R05614, EC 2.1.1.64). Catalysed by 2-polyprenyl-6-hydroxyphenyl methylase / 3-demethylubiquinone-9 3-methyltransferase: Nmul_A2186.
* Diplopterol <=> Squalene. Squalene + H2O <=> Diplopterol (R07323, EC 4.2.1.129). Catalysed by squalene-hopene/tetraprenyl-beta-curcumene cyclase: Nmul_A2556.
* UDP-glucose <=> D-Glucose 1-phosphate. UTP + D-Glucose 1-phosphate <=> Diphosphate + UDP-glucose (R00289, EC 2.7.7.9). Catalysed by UTP--glucose-1-phosphate uridylyltransferase: Nmul_A0648, Nmul_A0680.
* D-Fructose <=> D-Fructose 6-phosphate. ATP + D-Fructose <=> ADP + D-Fructose 6-phosphate (R00760, EC 2.7.1.4). Catalysed by fructokinase: Nmul_A2268.
* UDP-glucose <=> Sucrose 6'-phosphate. UDP-glucose + D-Fructose 6-phosphate <=> UDP + Sucrose 6'-phosphate (R00766, EC 2.4.1.14). Catalysed by sucrose-phosphate synthase: Nmul_A2267.
* Sucrose <=> UDP-glucose. UDP-glucose + D-Fructose <=> UDP + Sucrose (R00806, EC 2.4.1.13). Catalysed by sucrose synthase: Nmul_A2266.
* Prephytoene diphosphate <=> all-trans-Phytoene + Diphosphate (R07270, EC 2.5.1.32). Catalysed by 15-cis-phytoene synthase: Nmul_A2343.
* Enzyme N6-(dihydrolipoyl)lysine + NAD+ <=> Enzyme N6-(lipoyl)lysine + NADH + H+ (R07618, EC 1.8.1.4). Catalysed by dihydrolipoyl dehydrogenase: Nmul_A0515, Nmul_A0855, Nmul_A2075.

[Other genes on the map]
* Nmul_A1071: phosphate:acyl-[acyl carrier protein] acyltransferase [K03621; EC 2.3.1.274]
* Nmul_A1825: L-lysine 6-monooxygenase (NADPH) [K10531; EC 1.14.13.195, 1.14.13.196]

Name of this pathway: Biosynthesis of secondary metabolites - Nitrosospira multiformis
KEGG pathway nmu01110

[Modules complete in this genome]
* Valine/isoleucine biosynthesis, pyruvate => valine / 2-oxobutanoate => isoleucine (M00019)
* Cysteine biosynthesis, serine => cysteine (M00021)
* Shikimate pathway, phosphoenolpyruvate + erythrose-4P => chorismate (M00022)
* Tryptophan biosynthesis, chorismate => tryptophan (M00023)
* Histidine biosynthesis, PRPP => histidine (M00026)
* Ubiquinone biosynthesis, prokaryotes, chorismate (+ polyprenyl-PP) => ubiquinol (M00117)
* Threonine biosynthesis, aspartate => homoserine => threonine (M00018)
* Heme biosynthesis, plants and bacteria, glutamate => heme (M00121)
* Trehalose biosynthesis, D-glucose-1P => trehalose (M00565)
* Leucine biosynthesis, 2-oxoisovalerate => 2-oxoisocaproate (M00432)
* Siroheme biosynthesis, glutamyl-tRNA => siroheme (M00846)
* dTDP-L-Rha biosynthesis, Glc-1P => dTDP-L-Rha (M00793)
